One subsystem of AGORA2 Escherichia coli O111 H str 11128, a genome-scale metabolic model of Escherichia coli O111 H str 11128, version 2.01: 1141 reactions (part 1 of 5).

1. 1,5-Diaminopentane diffusion extracellular to periplasm
   1,5-Diaminopentane [extracellular space] <-> 1,5-Diaminopentane [periplasm]

2. 1,5-Diaminopentane (cadaverine) export, periplasmatic
   1,5-Diaminopentane [cytosol] -> 1,5-Diaminopentane [periplasm]

3. 1-hydroxy S-ibuprofen-glucuronide diffusion extracellular to periplasm
   1-hydroxy S-ibuprofen-glucuronide [extracellular space] <-> 1-hydroxy S-ibuprofen-glucuronide [periplasm]

4. Glucuronate transport in via proton symport (in),1-hydroxy S-ibuprofen-glucuronide, periplasmatic
   1-hydroxy S-ibuprofen-glucuronide [periplasm] + proton [periplasm] -> 1-hydroxy S-ibuprofen-glucuronide [cytosol] + proton [cytosol]

5. beta-glucuronidase reaction product export,1-hydroxy S-ibuprofen, periplasmatic
   1-hydroxy S-ibuprofen [cytosol] -> 1-hydroxy S-ibuprofen [periplasm]

6. 1-hydroxy S-ibuprofen diffusion extracellular to periplasm
   1-hydroxy S-ibuprofen [extracellular space] <-> 1-hydroxy S-ibuprofen [periplasm]

7. 1-OH-midazolam-glucuronide diffusion extracellular to periplasm
   1-OH-midazolam-glucuronide [extracellular space] <-> 1-OH-midazolam-glucuronide [periplasm]

8. Glucuronate transport in via proton symport 1-OH-midazolam-glucuronide, periplasmatic
   1-OH-midazolam-glucuronide [periplasm] + proton [periplasm] -> 1-OH-midazolam-glucuronide [cytosol] + proton [cytosol]

9. beta-glucuronidase reaction product export 1-OH-midazolam, periplasmatic
   1-OH-midazolam [cytosol] -> 1-OH-midazolam [periplasm]

10. 1-OH-midazolam diffusion extracellular to periplasm
   1-OH-midazolam [extracellular space] <-> 1-OH-midazolam [periplasm]

11. 2-Dehydro-3-deoxy-D-gluconate diffusion extracellular to periplasm
   2-Dehydro-3-deoxy-D-gluconate [extracellular space] <-> 2-Dehydro-3-deoxy-D-gluconate [periplasm]

12. 2-dehydro-3-deoxy-D-gluconate transport via proton symport, reversible, periplasmatic
   2-Dehydro-3-deoxy-D-gluconate [periplasm] + proton [periplasm] <-> 2-Dehydro-3-deoxy-D-gluconate [cytosol] + proton [cytosol]

13. 2-Demethylmenaquinone 8 diffusion extracellular to periplasm
   2-Demethylmenaquinone 8 [extracellular space] <-> 2-Demethylmenaquinone 8 [periplasm]

14. 2-Demethylmenaquinone 8 uptake via ABC transporter, periplasmatic
   2-Demethylmenaquinone 8 [periplasm] + ATP [cytosol] + Water [cytosol] -> 2-Demethylmenaquinone 8 [cytosol] + ADP [cytosol] + proton [cytosol] + hydrogenphosphate [cytosol]

15. 2-hydroxy-atorvastatin-acyl-glucuronide diffusion extracellular to periplasm
   2-hydroxy-atorvastatin-acyl-glucuronide [extracellular space] <-> 2-hydroxy-atorvastatin-acyl-glucuronide [periplasm]

16. Glucuronate transport in via proton symport 2-hydroxy-atorvastatin-acyl-glucuronide, periplasmatic
   2-hydroxy-atorvastatin-acyl-glucuronide [periplasm] + proton [periplasm] -> 2-hydroxy-atorvastatin-acyl-glucuronide [cytosol] + proton [cytosol]

17. beta-glucuronidase reaction product export 2-hydroxy-atorvastatin-acid / ortho-hydroxy-atorvastatin acid, periplasmatic
   2-hydroxy-atorvastatin-acid / ortho-hydroxy-atorvastatin acid [cytosol] -> 2-hydroxy-atorvastatin-acid / ortho-hydroxy-atorvastatin acid [periplasm]

18. 2-hydroxy-atorvastatin-acid / ortho-hydroxy-atorvastatin acid diffusion extracellular to periplasm
   2-hydroxy-atorvastatin-acid / ortho-hydroxy-atorvastatin acid [extracellular space] <-> 2-hydroxy-atorvastatin-acid / ortho-hydroxy-atorvastatin acid [periplasm]

19. 2-hydroxy-atorvastatin-lactone-glucuronide diffusion extracellular to periplasm
   2-hydroxy-atorvastatin-lactone-glucuronide [extracellular space] <-> 2-hydroxy-atorvastatin-lactone-glucuronide [periplasm]

20. Glucuronate transport in via proton symport 2-hydroxy-atorvastatin-lactone-glucuronide, periplasmatic
   2-hydroxy-atorvastatin-lactone-glucuronide [periplasm] + proton [periplasm] -> 2-hydroxy-atorvastatin-lactone-glucuronide [cytosol] + proton [cytosol]

21. beta-glucuronidase reaction product export 2-hydroxy-atorvastatin-lactone / ortho-hydroxy-atorvastatin lactone, periplasmatic
   2-hydroxy-atorvastatin-lactone / ortho-hydroxy-atorvastatin lactone [cytosol] -> 2-hydroxy-atorvastatin-lactone / ortho-hydroxy-atorvastatin lactone [periplasm]

22. 2-hydroxy-atorvastatin-lactone / ortho-hydroxy-atorvastatin lactone diffusion extracellular to periplasm
   2-hydroxy-atorvastatin-lactone / ortho-hydroxy-atorvastatin lactone [extracellular space] <-> 2-hydroxy-atorvastatin-lactone / ortho-hydroxy-atorvastatin lactone [periplasm]

23. 2-hydroxy S-ibuprofen-glucuronide diffusion extracellular to periplasm
   2-hydroxy S-ibuprofen-glucuronide [extracellular space] <-> 2-hydroxy S-ibuprofen-glucuronide [periplasm]

24. Glucuronate transport in via proton symport (in),2-hydroxy S-ibuprofen-glucuronide, periplasmatic
   2-hydroxy S-ibuprofen-glucuronide [periplasm] + proton [periplasm] -> 2-hydroxy S-ibuprofen-glucuronide [cytosol] + proton [cytosol]

25. beta-glucuronidase reaction product export,2-hydroxy-S-ibuprofen, periplasmatic
   2-hydroxy-S-ibuprofen [cytosol] -> 2-hydroxy-S-ibuprofen [periplasm]

26. 2-hydroxy-S-ibuprofen diffusion extracellular to periplasm
   2-hydroxy-S-ibuprofen [extracellular space] <-> 2-hydroxy-S-ibuprofen [periplasm]

27. 2-Oxobutanoate diffusion extracellular to periplasm
   2-Oxobutanoate [extracellular space] <-> 2-Oxobutanoate [periplasm]

28. 2-Oxobutanoate transport via proton symport, reversible, periplasmatic
   2-Oxobutanoate [periplasm] + proton [periplasm] <-> 2-Oxobutanoate [cytosol] + proton [cytosol]

29. 2-Hydroxy Carbamazepine Glucuronide diffusion extracellular to periplasm
   2-Hydroxy Carbamazepine Glucuronide [extracellular space] <-> 2-Hydroxy Carbamazepine Glucuronide [periplasm]

30. Glucuronate transport in via proton symport 2-Hydroxy Carbamazepine Glucuronide, periplasmatic
   2-Hydroxy Carbamazepine Glucuronide [periplasm] + proton [periplasm] -> 2-Hydroxy Carbamazepine Glucuronide [cytosol] + proton [cytosol]

31. beta-glucuronidase reaction product export 2-Hydroxycarbamazepine, periplasmatic
   2-Hydroxycarbamazepine [cytosol] -> 2-Hydroxycarbamazepine [periplasm]

32. 2-Hydroxycarbamazepine diffusion extracellular to periplasm
   2-Hydroxycarbamazepine [extracellular space] <-> 2-Hydroxycarbamazepine [periplasm]

33. 2-Hydroxymetronidazole Glucuronide diffusion extracellular to periplasm
   2-Hydroxymetronidazole Glucuronide [extracellular space] <-> 2-Hydroxymetronidazole Glucuronide [periplasm]

34. Glucuronate transport in via proton symport 2-Hydroxymetronidazole Glucuronide, periplasmatic
   2-Hydroxymetronidazole Glucuronide [periplasm] + proton [periplasm] -> 2-Hydroxymetronidazole Glucuronide [cytosol] + proton [cytosol]

35. beta-glucuronidase reaction product export 2-Hydroxymetronidazole, periplasmatic
   2-Hydroxymetronidazole [cytosol] -> 2-Hydroxymetronidazole [periplasm]

36. 2-Hydroxymetronidazole diffusion extracellular to periplasm
   2-Hydroxymetronidazole [extracellular space] <-> 2-Hydroxymetronidazole [periplasm]

37. (3,4-dihydroxyphenyl)acetate diffusion extracellular to periplasm
   (3,4-dihydroxyphenyl)acetate [extracellular space] <-> (3,4-dihydroxyphenyl)acetate [periplasm]

38. (3,4-dihydroxyphenyl)acetate transport in via proton symport reversible, periplasmatic
   (3,4-dihydroxyphenyl)acetate [periplasm] + proton [periplasm] <-> (3,4-dihydroxyphenyl)acetate [cytosol] + proton [cytosol]

39. L-dopa diffusion extracellular to periplasm
   L-dopa [extracellular space] <-> L-dopa [periplasm]

40. L-Dopa/Dopamine antiport, periplasmatic
   L-dopa [periplasm] + Dopamine [cytosol] <-> L-dopa [cytosol] + Dopamine [periplasm]

41. Dopamine diffusion extracellular to periplasm
   Dopamine [extracellular space] <-> Dopamine [periplasm]

42. 3-hydroxy S-ibuprofen-glucuronide diffusion extracellular to periplasm
   3-hydroxy S-ibuprofen-glucuronide [extracellular space] <-> 3-hydroxy S-ibuprofen-glucuronide [periplasm]

43. Glucuronate transport in via proton symport (in),3-hydroxy S-ibuprofen-glucuronide, periplasmatic
   3-hydroxy S-ibuprofen-glucuronide [periplasm] + proton [periplasm] -> 3-hydroxy S-ibuprofen-glucuronide [cytosol] + proton [cytosol]

44. beta-glucuronidase reaction product export,3-hydroxy S-ibuprofen, periplasmatic
   3-hydroxy S-ibuprofen [cytosol] -> 3-hydroxy S-ibuprofen [periplasm]

45. 3-hydroxy S-ibuprofen diffusion extracellular to periplasm
   3-hydroxy S-ibuprofen [extracellular space] <-> 3-hydroxy S-ibuprofen [periplasm]

46. 3-Hydroxyphenylacetate diffusion extracellular to periplasm
   3-Hydroxyphenylacetate [extracellular space] <-> 3-Hydroxyphenylacetate [periplasm]

47. 3-Hydroxyphenylacetate transport in via proton symport reversible, periplasmatic
   3-Hydroxyphenylacetate [periplasm] + proton [periplasm] <-> 3-Hydroxyphenylacetate [cytosol] + proton [cytosol]

48. beta-glucuronidase reaction product export 3-methoxy-acetaminophen, periplasmatic
   3-methoxy-acetaminophen [cytosol] -> 3-methoxy-acetaminophen [periplasm]

49. 3-methoxy-acetaminophen diffusion extracellular to periplasm
   3-methoxy-acetaminophen [extracellular space] <-> 3-methoxy-acetaminophen [periplasm]

50. 3-Hydroxy Carbamazepine Glucuronide diffusion extracellular to periplasm
   3-Hydroxy Carbamazepine Glucuronide [extracellular space] <-> 3-Hydroxy Carbamazepine Glucuronide [periplasm]

51. Glucuronate transport in via proton symport 3-Hydroxy Carbamazepine Glucuronide, periplasmatic
   3-Hydroxy Carbamazepine Glucuronide [periplasm] + proton [periplasm] -> 3-Hydroxy Carbamazepine Glucuronide [cytosol] + proton [cytosol]

52. beta-glucuronidase reaction product export 3-Hydroxycarbamazepine, periplasmatic
   3-Hydroxycarbamazepine [cytosol] -> 3-Hydroxycarbamazepine [periplasm]

53. 3-Hydroxycarbamazepine diffusion extracellular to periplasm
   3-Hydroxycarbamazepine [extracellular space] <-> 3-Hydroxycarbamazepine [periplasm]

54. 3-Hydroxydesloratadine Glucuronide diffusion extracellular to periplasm
   3-Hydroxydesloratadine Glucuronide [extracellular space] <-> 3-Hydroxydesloratadine Glucuronide [periplasm]

55. Glucuronate transport in via proton symport 3-Hydroxydesloratadine Glucuronide, periplasmatic
   3-Hydroxydesloratadine Glucuronide [periplasm] + proton [periplasm] -> 3-Hydroxydesloratadine Glucuronide [cytosol] + proton [cytosol]

56. beta-glucuronidase reaction product export 3-Hydroxydesloratadine, periplasmatic
   3-Hydroxydesloratadine [cytosol] -> 3-Hydroxydesloratadine [periplasm]

57. 3-Hydroxydesloratadine diffusion extracellular to periplasm
   3-Hydroxydesloratadine [extracellular space] <-> 3-Hydroxydesloratadine [periplasm]

58. 3-Hydroxy N-Desethylamiodarone Glucuronide (3-Hydroxy_MDEA_Glc) (M15) diffusion extracellular to periplasm
   3-Hydroxy N-Desethylamiodarone Glucuronide (3-Hydroxy_MDEA_Glc) (M15) [extracellular space] <-> 3-Hydroxy N-Desethylamiodarone Glucuronide (3-Hydroxy_MDEA_Glc) (M15) [periplasm]

59. Glucuronate transport in via proton symport 3-Hydroxy N-Desethylamiodarone Glucuronide (3-Hydroxy_MDEA_Glc) (M15), periplasmatic
   3-Hydroxy N-Desethylamiodarone Glucuronide (3-Hydroxy_MDEA_Glc) (M15) [periplasm] + proton [periplasm] -> 3-Hydroxy N-Desethylamiodarone Glucuronide (3-Hydroxy_MDEA_Glc) (M15) [cytosol] + proton [cytosol]

60. beta-glucuronidase reaction product export 3-Hydroxy N-Desethylamiodarone (3-Hydroxy_MDEA) (M8), periplasmatic
   3-Hydroxy N-Desethylamiodarone (3-Hydroxy_MDEA) (M8) [cytosol] -> 3-Hydroxy N-Desethylamiodarone (3-Hydroxy_MDEA) (M8) [periplasm]

61. 3-Hydroxy N-Desethylamiodarone (3-Hydroxy_MDEA) (M8) diffusion extracellular to periplasm
   3-Hydroxy N-Desethylamiodarone (3-Hydroxy_MDEA) (M8) [extracellular space] <-> 3-Hydroxy N-Desethylamiodarone (3-Hydroxy_MDEA) (M8) [periplasm]

62. 3-Hydroxymorphinan O-Glucuronide diffusion extracellular to periplasm
   3-Hydroxymorphinan O-Glucuronide [extracellular space] <-> 3-Hydroxymorphinan O-Glucuronide [periplasm]

63. Glucuronate transport in via proton symport 3-Hydroxymorphinan O-Glucuronide, periplasmatic
   3-Hydroxymorphinan O-Glucuronide [periplasm] + proton [periplasm] -> 3-Hydroxymorphinan O-Glucuronide [cytosol] + proton [cytosol]

64. beta-glucuronidase reaction product export 3-Hydroxymorphinan, periplasmatic
   3-Hydroxymorphinan [cytosol] -> 3-Hydroxymorphinan [periplasm]

65. 3-Hydroxymorphinan diffusion extracellular to periplasm
   3-Hydroxymorphinan [extracellular space] <-> 3-Hydroxymorphinan [periplasm]

66. 4-Aminobutanoate diffusion extracellular to periplasm
   4-Aminobutanoate [extracellular space] <-> 4-Aminobutanoate [periplasm]

67. 4-aminobutyrate reversible transport in via proton symport, irreversible, periplasmatic
   4-Aminobutanoate [periplasm] + proton [periplasm] -> 4-Aminobutanoate [cytosol] + proton [cytosol]

68. 4-aminobutyrate/glutamate antiport, periplasmatic
   4-Aminobutanoate [cytosol] + L-glutamate [periplasm] <-> 4-Aminobutanoate [periplasm] + L-glutamate [cytosol]

69. 4-Aminobenzoate diffusion extracellular to periplasm
   4-Aminobenzoate [extracellular space] <-> 4-Aminobenzoate [periplasm]

70. 4-aminobenzoic acid transport via proton symport, periplasmatic
   4-Aminobenzoate [periplasm] + proton [periplasm] -> 4-Aminobenzoate [cytosol] + proton [cytosol]

71. 4-Dehydroxytempol 1-O-Glucuronide diffusion extracellular to periplasm
   4-Dehydroxytempol 1-O-Glucuronide [extracellular space] <-> 4-Dehydroxytempol 1-O-Glucuronide [periplasm]

72. Glucuronate transport in via proton symport 4-Dehydroxytempol 1-O-Glucuronide, periplasmatic
   4-Dehydroxytempol 1-O-Glucuronide [periplasm] + proton [periplasm] -> 4-Dehydroxytempol 1-O-Glucuronide [cytosol] + proton [cytosol]

73. beta-glucuronidase reaction product export 4-Dehydroxytempol, periplasmatic
   4-Dehydroxytempol [cytosol] -> 4-Dehydroxytempol [periplasm]

74. 4-Dehydroxytempol diffusion extracellular to periplasm
   4-Dehydroxytempol [extracellular space] <-> 4-Dehydroxytempol [periplasm]

75. 4-OH-midazolam-glucuronide diffusion extracellular to periplasm
   4-OH-midazolam-glucuronide [extracellular space] <-> 4-OH-midazolam-glucuronide [periplasm]

76. Glucuronate transport in via proton symport 4-OH-midazolam-glucuronide, periplasmatic
   4-OH-midazolam-glucuronide [periplasm] + proton [periplasm] -> 4-OH-midazolam-glucuronide [cytosol] + proton [cytosol]

77. beta-glucuronidase reaction product export 4-OH-midazolam, periplasmatic
   4-OH-midazolam [cytosol] -> 4-OH-midazolam [periplasm]

78. 4-OH-midazolam diffusion extracellular to periplasm
   4-OH-midazolam [extracellular space] <-> 4-OH-midazolam [periplasm]

79. 4-Hydroxydiclofenac Glucuronide diffusion extracellular to periplasm
   4-Hydroxydiclofenac Glucuronide [extracellular space] <-> 4-Hydroxydiclofenac Glucuronide [periplasm]

80. Glucuronate transport in via proton symport 4-Hydroxydiclofenac Glucuronide, periplasmatic
   4-Hydroxydiclofenac Glucuronide [periplasm] + proton [periplasm] -> 4-Hydroxydiclofenac Glucuronide [cytosol] + proton [cytosol]

81. beta-glucuronidase reaction product export 4-Hydroxydiclofenac, periplasmatic
   4-Hydroxydiclofenac [cytosol] -> 4-Hydroxydiclofenac [periplasm]

82. 4-Hydroxydiclofenac diffusion extracellular to periplasm
   4-Hydroxydiclofenac [extracellular space] <-> 4-Hydroxydiclofenac [periplasm]

83. 4-Hydroxybenzyl Ketoprofen Glucuronide diffusion extracellular to periplasm
   4-Hydroxybenzyl Ketoprofen Glucuronide [extracellular space] <-> 4-Hydroxybenzyl Ketoprofen Glucuronide [periplasm]

84. Glucuronate transport in via proton symport 4-Hydroxybenzyl Ketoprofen Glucuronide, periplasmatic
   4-Hydroxybenzyl Ketoprofen Glucuronide [periplasm] + proton [periplasm] -> 4-Hydroxybenzyl Ketoprofen Glucuronide [cytosol] + proton [cytosol]

85. beta-glucuronidase reaction product export 4-Hydroxybenzyl Ketoprofen, periplasmatic
   4-Hydroxybenzyl Ketoprofen [cytosol] -> 4-Hydroxybenzyl Ketoprofen [periplasm]

86. 4-Hydroxybenzyl Ketoprofen diffusion extracellular to periplasm
   4-Hydroxybenzyl Ketoprofen [extracellular space] <-> 4-Hydroxybenzyl Ketoprofen [periplasm]

87. 4-Hydroxy Levamisole Glucuronide diffusion extracellular to periplasm
   4-Hydroxy Levamisole Glucuronide [extracellular space] <-> 4-Hydroxy Levamisole Glucuronide [periplasm]

88. Glucuronate transport in via proton symport 4-Hydroxy Levamisole Glucuronide, periplasmatic
   4-Hydroxy Levamisole Glucuronide [periplasm] + proton [periplasm] -> 4-Hydroxy Levamisole Glucuronide [cytosol] + proton [cytosol]

89. beta-glucuronidase reaction product export 4-Hydroxy Levamisole (M1), periplasmatic
   4-Hydroxy Levamisole (M1) [cytosol] -> 4-Hydroxy Levamisole (M1) [periplasm]

90. 4-Hydroxy Levamisole (M1) diffusion extracellular to periplasm
   4-Hydroxy Levamisole (M1) [extracellular space] <-> 4-Hydroxy Levamisole (M1) [periplasm]

91. 4-Hydroxymethamphetamine Glucuronide diffusion extracellular to periplasm
   4-Hydroxymethamphetamine Glucuronide [extracellular space] <-> 4-Hydroxymethamphetamine Glucuronide [periplasm]

92. Glucuronate transport in via proton symport 4-Hydroxymethamphetamine Glucuronide, periplasmatic
   4-Hydroxymethamphetamine Glucuronide [periplasm] + proton [periplasm] -> 4-Hydroxymethamphetamine Glucuronide [cytosol] + proton [cytosol]

93. beta-glucuronidase reaction product export 4-Hydroxymethamphetamine, periplasmatic
   4-Hydroxymethamphetamine [cytosol] -> 4-Hydroxymethamphetamine [periplasm]

94. 4-Hydroxymethamphetamine diffusion extracellular to periplasm
   4-Hydroxymethamphetamine [extracellular space] <-> 4-Hydroxymethamphetamine [periplasm]

95. 4-Hydroxypropranolol Glucuronide diffusion extracellular to periplasm
   4-Hydroxypropranolol Glucuronide [extracellular space] <-> 4-Hydroxypropranolol Glucuronide [periplasm]

96. Glucuronate transport in via proton symport 4-Hydroxypropranolol Glucuronide, periplasmatic
   4-Hydroxypropranolol Glucuronide [periplasm] + proton [periplasm] -> 4-Hydroxypropranolol Glucuronide [cytosol] + proton [cytosol]

97. beta-glucuronidase reaction product export 4-Hydroxypropanolol, periplasmatic
   4-Hydroxypropanolol [cytosol] -> 4-Hydroxypropanolol [periplasm]

98. 4-Hydroxypropanolol diffusion extracellular to periplasm
   4-Hydroxypropanolol [extracellular space] <-> 4-Hydroxypropanolol [periplasm]

99. 4-Hydroxy Triazolam Glucuronide diffusion extracellular to periplasm
   4-Hydroxy Triazolam Glucuronide [extracellular space] <-> 4-Hydroxy Triazolam Glucuronide [periplasm]

100. Glucuronate transport in via proton symport 4-Hydroxy Triazolam Glucuronide, periplasmatic
   4-Hydroxy Triazolam Glucuronide [periplasm] + proton [periplasm] -> 4-Hydroxy Triazolam Glucuronide [cytosol] + proton [cytosol]

101. beta-glucuronidase reaction product export 4-Hydroxytriazolam, periplasmatic
   4-Hydroxytriazolam [cytosol] -> 4-Hydroxytriazolam [periplasm]

102. 4-Hydroxytriazolam diffusion extracellular to periplasm
   4-Hydroxytriazolam [extracellular space] <-> 4-Hydroxytriazolam [periplasm]

103. 4-Hydroxyvoriconazole Glucuronide diffusion extracellular to periplasm
   4-Hydroxyvoriconazole Glucuronide [extracellular space] <-> 4-Hydroxyvoriconazole Glucuronide [periplasm]

104. Glucuronate transport in via proton symport 4-Hydroxyvoriconazole Glucuronide, periplasmatic
   4-Hydroxyvoriconazole Glucuronide [periplasm] + proton [periplasm] -> 4-Hydroxyvoriconazole Glucuronide [cytosol] + proton [cytosol]

105. beta-glucuronidase reaction product export 4-Hydroxyvoriconazole, periplasmatic
   4-Hydroxyvoriconazole [cytosol] -> 4-Hydroxyvoriconazole [periplasm]

106. 4-Hydroxyvoriconazole diffusion extracellular to periplasm
   4-Hydroxyvoriconazole [extracellular space] <-> 4-Hydroxyvoriconazole [periplasm]

107. 5-aminosalicylic acid (Mesalamine) diffusion extracellular to periplasm
   5-Aminosalicylic Acid (Mesalamine) [extracellular space] <-> 5-Aminosalicylic Acid (Mesalamine) [periplasm]

108. 5-aminosalicylic acid permease, periplasmatic
   5-Aminosalicylic Acid (Mesalamine) [periplasm] <-> 5-Aminosalicylic Acid (Mesalamine) [cytosol]

109. 5-Fluorouracil diffusion extracellular to periplasm
   5-Fluorouracil [extracellular space] <-> 5-Fluorouracil [periplasm]

110. 5-Fluorouracil transport via Faciliated Diffusion, periplasmatic
   5-Fluorouracil [periplasm] <-> 5-Fluorouracil [cytosol]

111. 5-Methyltetrahydrofolate diffusion extracellular to periplasm
   5-Methyltetrahydrofolate [extracellular space] <-> 5-Methyltetrahydrofolate [periplasm]

112. 5-hydroxy-fluvastatin-glucuronide diffusion extracellular to periplasm
   5-hydroxy-fluvastatin-glucuronide [extracellular space] <-> 5-hydroxy-fluvastatin-glucuronide [periplasm]

113. Glucuronate transport in via proton symport 5-hydroxy-fluvastatin-glucuronide, periplasmatic
   5-hydroxy-fluvastatin-glucuronide [periplasm] + proton [periplasm] -> 5-hydroxy-fluvastatin-glucuronide [cytosol] + proton [cytosol]

114. beta-glucuronidase reaction product export 5-hydroxy-fluvastatin, periplasmatic
   5-hydroxy-fluvastatin [cytosol] -> 5-hydroxy-fluvastatin [periplasm]

115. 5-hydroxy-fluvastatin diffusion extracellular to periplasm
   5-hydroxy-fluvastatin [extracellular space] <-> 5-hydroxy-fluvastatin [periplasm]

116. 5-Hydroxy-Sulfapyridine-O-Glucuronide diffusion extracellular to periplasm
   5-Hydroxy-Sulfapyridine-O-Glucuronide [extracellular space] <-> 5-Hydroxy-Sulfapyridine-O-Glucuronide [periplasm]

117. Glucuronate transport in via proton symport 5-Hydroxy-Sulfapyridine-O-Glucuronide, periplasmatic
   5-Hydroxy-Sulfapyridine-O-Glucuronide [periplasm] + proton [periplasm] -> 5-Hydroxy-Sulfapyridine-O-Glucuronide [cytosol] + proton [cytosol]

118. beta-glucuronidase reaction product export 5-Hydroxy-Sulfapyridine, periplasmatic
   5-Hydroxy-Sulfapyridine [cytosol] -> 5-Hydroxy-Sulfapyridine [periplasm]

119. 5-Hydroxy-Sulfapyridine diffusion extracellular to periplasm
   5-Hydroxy-Sulfapyridine [extracellular space] <-> 5-Hydroxy-Sulfapyridine [periplasm]

120. 6-beta-OH-gliclazide-glucuronide diffusion extracellular to periplasm
   6-beta-OH-gliclazide-glucuronide [extracellular space] <-> 6-beta-OH-gliclazide-glucuronide [periplasm]

121. Glucuronate transport in via proton symport 6-beta-OH-gliclazide-glucuronide, periplasmatic
   6-beta-OH-gliclazide-glucuronide [periplasm] + proton [periplasm] -> 6-beta-OH-gliclazide-glucuronide [cytosol] + proton [cytosol]

122. beta-glucuronidase reaction product export 6-beta-OH-gliclazide, periplasmatic
   6-beta-OH-gliclazide [cytosol] -> 6-beta-OH-gliclazide [periplasm]

123. 6-beta-OH-gliclazide diffusion extracellular to periplasm
   6-beta-OH-gliclazide [extracellular space] <-> 6-beta-OH-gliclazide [periplasm]

124. 6-hydroxy-fluvastatin-glucuronide diffusion extracellular to periplasm
   6-hydroxy-fluvastatin-glucuronide [extracellular space] <-> 6-hydroxy-fluvastatin-glucuronide [periplasm]

125. Glucuronate transport in via proton symport 6-hydroxy-fluvastatin-glucuronide, periplasmatic
   6-hydroxy-fluvastatin-glucuronide [periplasm] + proton [periplasm] -> 6-hydroxy-fluvastatin-glucuronide [cytosol] + proton [cytosol]

126. beta-glucuronidase reaction product export 6-hydroxy-fluvastatin, periplasmatic
   6-hydroxy-fluvastatin [cytosol] -> 6-hydroxy-fluvastatin [periplasm]

127. 6-hydroxy-fluvastatin diffusion extracellular to periplasm
   6-hydroxy-fluvastatin [extracellular space] <-> 6-hydroxy-fluvastatin [periplasm]

128. 7-Aminoclonazepam diffusion extracellular to periplasm
   7-Aminoclonazepam [extracellular space] <-> 7-Aminoclonazepam [periplasm]

129. 7-beta-OH-gliclazide-glucuronide diffusion extracellular to periplasm
   7-beta-OH-gliclazide-glucuronide [extracellular space] <-> 7-beta-OH-gliclazide-glucuronide [periplasm]

130. Glucuronate transport in via proton symport (in),7-beta-OH-gliclazide-glucuronide, periplasmatic
   7-beta-OH-gliclazide-glucuronide [periplasm] + proton [periplasm] -> 7-beta-OH-gliclazide-glucuronide [cytosol] + proton [cytosol]

131. beta-glucuronidase reaction product export,7-beta-OH-gliclazide, periplasmatic
   7-beta-OH-gliclazide [cytosol] -> 7-beta-OH-gliclazide [periplasm]

132. 7-beta-OH-gliclazide diffusion extracellular to periplasm
   7-beta-OH-gliclazide [extracellular space] <-> 7-beta-OH-gliclazide [periplasm]

133. 7-Dehydrochenodeoxycholate diffusion extracellular to periplasm
   7-Dehydrochenodeoxycholate [extracellular space] <-> 7-Dehydrochenodeoxycholate [periplasm]

134. 3alpha,12alpha-Dihydroxy-7-oxo-5beta-cholanate diffusion extracellular to periplasm
   3alpha,12alpha-Dihydroxy-7-oxo-5beta-cholanate [extracellular space] <-> 3alpha,12alpha-Dihydroxy-7-oxo-5beta-cholanate [periplasm]

135. Bile acid transport, 7-Dehydrocholate, periplasmatic
   3alpha,12alpha-Dihydroxy-7-oxo-5beta-cholanate [periplasm] + proton [periplasm] <-> 3alpha,12alpha-Dihydroxy-7-oxo-5beta-cholanate [cytosol] + proton [cytosol]

136. 7-hydroxy-Efavirenz Glucuronide diffusion extracellular to periplasm
   7-hydroxy-Efavirenz Glucuronide [extracellular space] <-> 7-hydroxy-Efavirenz Glucuronide [periplasm]

137. Glucuronate transport in via proton symport 7-hydroxy-Efavirenz Glucuronide, periplasmatic
   7-hydroxy-Efavirenz Glucuronide [periplasm] + proton [periplasm] -> 7-hydroxy-Efavirenz Glucuronide [cytosol] + proton [cytosol]

138. beta-glucuronidase reaction product export 7-hydroxy-Efavirenz, periplasmatic
   7-hydroxy-Efavirenz [cytosol] -> 7-hydroxy-Efavirenz [periplasm]

139. 7-hydroxy-Efavirenz diffusion extracellular to periplasm
   7-hydroxy-Efavirenz [extracellular space] <-> 7-hydroxy-Efavirenz [periplasm]

140. 8,14-Dihydroxyefavirenz Glucuronide diffusion extracellular to periplasm
   8,14-Dihydroxyefavirenz Glucuronide [extracellular space] <-> 8,14-Dihydroxyefavirenz Glucuronide [periplasm]

141. Glucuronate transport in via proton symport 8 14-Dihydroxyefavirenz Glucuronide, periplasmatic
   8,14-Dihydroxyefavirenz Glucuronide [periplasm] + proton [periplasm] -> 8,14-Dihydroxyefavirenz Glucuronide [cytosol] + proton [cytosol]

142. beta-glucuronidase reaction product export 8 14-Dihydroxyefavirenz, periplasmatic
   8,14-Dihydroxyefavirenz [cytosol] -> 8,14-Dihydroxyefavirenz [periplasm]

143. 8,14-Dihydroxyefavirenz diffusion extracellular to periplasm
   8,14-Dihydroxyefavirenz [extracellular space] <-> 8,14-Dihydroxyefavirenz [periplasm]

144. 8-hydroxy-Efavirenz Glucuronide diffusion extracellular to periplasm
   8-hydroxy-Efavirenz Glucuronide [extracellular space] <-> 8-hydroxy-Efavirenz Glucuronide [periplasm]

145. Glucuronate transport in via proton symport 8-hydroxy-Efavirenz Glucuronide, periplasmatic
   8-hydroxy-Efavirenz Glucuronide [periplasm] + proton [periplasm] -> 8-hydroxy-Efavirenz Glucuronide [cytosol] + proton [cytosol]

146. beta-glucuronidase reaction product export 8-hydroxy-Efavirenz, periplasmatic
   8-hydroxy-Efavirenz [cytosol] -> 8-hydroxy-Efavirenz [periplasm]

147. 8-hydroxy-Efavirenz diffusion extracellular to periplasm
   8-hydroxy-Efavirenz [extracellular space] <-> 8-hydroxy-Efavirenz [periplasm]

148. N-Acetyl-5-Aminosalicylic Acid permease, periplasmatic
   N-Acetyl-5-Aminosalicylic Acid [cytosol] <-> N-Acetyl-5-Aminosalicylic Acid [periplasm]

149. N-Acetyl-5-Aminosalicylic Acid diffusion extracellular to periplasm
   N-Acetyl-5-Aminosalicylic Acid [extracellular space] <-> N-Acetyl-5-Aminosalicylic Acid [periplasm]

150. acetaldehyde diffusion extracellular to periplasm
   Acetaldehyde [extracellular space] <-> Acetaldehyde [periplasm]

151. Acetaldehyde Reversible Transport, periplasmatic
   Acetaldehyde [periplasm] <-> Acetaldehyde [cytosol]

152. N-acetyl-D-glucosamine diffusion extracellular to periplasm
   N-acetyl-D-glucosamine [extracellular space] <-> N-acetyl-D-glucosamine [periplasm]

153. N-Acetyl-D-glucosamine transport via PEP:Pyr PTS, periplasmatic
   N-acetyl-D-glucosamine [periplasm] + Phosphoenolpyruvate [cytosol] -> N-acetyl-D-glucosamine 6-phosphate(2-) [cytosol] + Pyruvate [cytosol]

154. N-Acetylisoniazid permease, periplasmatic
   N-Acetylisoniazid [cytosol] <-> N-Acetylisoniazid [periplasm]

155. N-Acetylisoniazid diffusion extracellular to periplasm
   N-Acetylisoniazid [extracellular space] <-> N-Acetylisoniazid [periplasm]

156. Acetaminophen glucuronide diffusion extracellular to periplasm
   Acetaminophen glucuronide [extracellular space] <-> Acetaminophen glucuronide [periplasm]

157. Glucuronate transport in via proton symport Acetaminophen glucuronide, periplasmatic
   Acetaminophen glucuronide [periplasm] + proton [periplasm] -> Acetaminophen glucuronide [cytosol] + proton [cytosol]

158. Acetaminophen Glucuronide diffusion extracellular to periplasm
   Acetaminophen Glucuronide [extracellular space] <-> Acetaminophen Glucuronide [periplasm]

159. Glucuronate transport in via proton symport Acetaminophen Glucuronide, periplasmatic
   Acetaminophen Glucuronide [periplasm] + proton [periplasm] -> Acetaminophen Glucuronide [cytosol] + proton [cytosol]

160. beta-glucuronidase reaction product export Acetaminophen, periplasmatic
   acetaminophen/ paracetamol [cytosol] -> acetaminophen/ paracetamol [periplasm]

161. acetaminophen/ paracetamol diffusion extracellular to periplasm
   acetaminophen/ paracetamol [extracellular space] <-> acetaminophen/ paracetamol [periplasm]

162. Acetyl 4-Aminobenzoylglycine Glucuronide diffusion extracellular to periplasm
   Acetyl 4-Aminobenzoylglycine Glucuronide [extracellular space] <-> Acetyl 4-Aminobenzoylglycine Glucuronide [periplasm]

163. Glucuronate transport in via proton symport Acetyl 4-Aminobenzoylglycine Glucuronide, periplasmatic
   Acetyl 4-Aminobenzoylglycine Glucuronide [periplasm] + proton [periplasm] -> Acetyl 4-Aminobenzoylglycine Glucuronide [cytosol] + proton [cytosol]

164. beta-glucuronidase reaction product export Acetyl 4-Aminobenzoylglycine, periplasmatic
   Acetyl 4-Aminobenzoylglycine [cytosol] -> Acetyl 4-Aminobenzoylglycine [periplasm]

165. Acetyl 4-Aminobenzoylglycine diffusion extracellular to periplasm
   Acetyl 4-Aminobenzoylglycine [extracellular space] <-> Acetyl 4-Aminobenzoylglycine [periplasm]

166. acetate diffusion extracellular to periplasm
   Acetate [extracellular space] <-> Acetate [periplasm]

167. acetate transporter, periplasmatic
   Acetate [periplasm] <-> Acetate [cytosol]

168. Adenosine diffusion extracellular to periplasm
   Adenosine [extracellular space] <-> Adenosine [periplasm]

169. Adenosine Transport Cnt3, periplasmatic
   Adenosine [periplasm] + proton [periplasm] <-> Adenosine [cytosol] + proton [cytosol]

170. Adenosylcobalamin diffusion extracellular to periplasm
   Adenosylcobalamin [extracellular space] <-> Adenosylcobalamin [periplasm]

171. Adenosylcobalamin transport via ABC system, periplasmatic
   Adenosylcobalamin [periplasm] + ATP [cytosol] + Water [cytosol] -> Adenosylcobalamin [cytosol] + ADP [cytosol] + proton [cytosol] + hydrogenphosphate [cytosol]

172. Release of B12 by SIMPle Diffusion, periplasmatic
   Adenosylcobalamin [cytosol] -> Adenosylcobalamin [periplasm]

173. 2-Oxoglutarate diffusion extracellular to periplasm
   2-Oxoglutarate [extracellular space] <-> 2-Oxoglutarate [periplasm]

174. 2-oxoglutarate reversible transport via symport, periplasmatic
   2-Oxoglutarate [periplasm] + proton [periplasm] <-> 2-Oxoglutarate [cytosol] + proton [cytosol]

175. L-alanyl-L-aspartate diffusion extracellular to periplasm
   L-alanyl-L-aspartate [extracellular space] <-> L-alanyl-L-aspartate [periplasm]

176. L-alanyl-L-aspartate transport via ABC system, periplasmatic
   L-alanyl-L-aspartate [periplasm] + ATP [cytosol] + Water [cytosol] -> ADP [cytosol] + L-alanyl-L-aspartate [cytosol] + proton [cytosol] + hydrogenphosphate [cytosol]

177. L-alanyl-L-glutamine diffusion extracellular to periplasm
   L-alanyl-L-glutamine [extracellular space] <-> L-alanyl-L-glutamine [periplasm]

178. L-alanyl-L-glutamine transport via ABC system, periplasmatic
   L-alanyl-L-glutamine [periplasm] + ATP [cytosol] + Water [cytosol] -> ADP [cytosol] + L-alanyl-L-glutamine [cytosol] + proton [cytosol] + hydrogenphosphate [cytosol]

179. L-alanyl-L-glutamate diffusion extracellular to periplasm
   L-alanyl-L-glutamate [extracellular space] <-> L-alanyl-L-glutamate [periplasm]

180. L-alanyl-L-glutamate transport via ABC system, periplasmatic
   L-alanyl-L-glutamate [periplasm] + ATP [cytosol] + Water [cytosol] -> ADP [cytosol] + L-alanyl-L-glutamate [cytosol] + proton [cytosol] + hydrogenphosphate [cytosol]

181. L-alanylglycine diffusion extracellular to periplasm
   L-alanylglycine [extracellular space] <-> L-alanylglycine [periplasm]

182. L-alanylglycine transport via ABC system, periplasmatic
   L-alanylglycine [periplasm] + ATP [cytosol] + Water [cytosol] -> ADP [cytosol] + L-alanylglycine [cytosol] + proton [cytosol] + hydrogenphosphate [cytosol]

183. L-alanyl-L-histidine diffusion extracellular to periplasm
   L-alanyl-L-histidine [extracellular space] <-> L-alanyl-L-histidine [periplasm]

184. L-alanyl-L-histidine transport via ABC system, periplasmatic
   L-alanyl-L-histidine [periplasm] + ATP [cytosol] + Water [cytosol] -> ADP [cytosol] + L-alanyl-L-histidine [cytosol] + proton [cytosol] + hydrogenphosphate [cytosol]

185. L-alanyl-L-leucine diffusion extracellular to periplasm
   L-alanyl-L-leucine [extracellular space] <-> L-alanyl-L-leucine [periplasm]

186. L-alanyl-L-leucine transport via ABC system, periplasmatic
   L-alanyl-L-leucine [periplasm] + ATP [cytosol] + Water [cytosol] -> ADP [cytosol] + L-alanyl-L-leucine [cytosol] + proton [cytosol] + hydrogenphosphate [cytosol]

187. L-alanyl-L-threonine diffusion extracellular to periplasm
   L-alanyl-L-threonine [extracellular space] <-> L-alanyl-L-threonine [periplasm]

188. L-alanyl-L-threonine transport via ABC system, periplasmatic
   L-alanyl-L-threonine [periplasm] + ATP [cytosol] + Water [cytosol] -> ADP [cytosol] + L-alanyl-L-threonine [cytosol] + proton [cytosol] + hydrogenphosphate [cytosol]

189. D-alanine diffusion extracellular to periplasm
   D-alanine [extracellular space] <-> D-alanine [periplasm]

190. D-Alanine Transport via Proton Symport, periplasmatic
   D-alanine [periplasm] + proton [periplasm] <-> D-alanine [cytosol] + proton [cytosol]

191. L-alanine diffusion extracellular to periplasm
   L-alanine [extracellular space] <-> L-alanine [periplasm]

192. Transport of Alanine via Pat4, periplasmatic
   L-alanine [periplasm] <-> L-alanine [cytosol]

193. L-alanine transport in via proton symport, periplasmatic
   L-alanine [periplasm] + proton [periplasm] -> L-alanine [cytosol] + proton [cytosol]

194. Allantoin diffusion extracellular to periplasm
   Allantoin [extracellular space] <-> Allantoin [periplasm]

195. Allatoin transport in via proton symport, periplasmatic
   Allantoin [periplasm] + proton [periplasm] <-> Allantoin [cytosol] + proton [cytosol]

196. 4-Hydroxyalprazolam Glucuronide diffusion extracellular to periplasm
   4-Hydroxyalprazolam Glucuronide [extracellular space] <-> 4-Hydroxyalprazolam Glucuronide [periplasm]

197. Glucuronate transport in via proton symport 4-Hydroxyalprazolam Glucuronide, periplasmatic
   4-Hydroxyalprazolam Glucuronide [periplasm] + proton [periplasm] -> 4-Hydroxyalprazolam Glucuronide [cytosol] + proton [cytosol]

198. beta-glucuronidase reaction product export 4-Hydroxyalprazolam, periplasmatic
   4-Hydroxyalprazolam [cytosol] -> 4-Hydroxyalprazolam [periplasm]

199. 4-Hydroxyalprazolam diffusion extracellular to periplasm
   4-Hydroxyalprazolam [extracellular space] <-> 4-Hydroxyalprazolam [periplasm]

200. Alpha-Hydroxyalprazolam Glucuronide diffusion extracellular to periplasm
   Alpha-Hydroxyalprazolam Glucuronide [extracellular space] <-> Alpha-Hydroxyalprazolam Glucuronide [periplasm]

201. Glucuronate transport in via proton symport Alpha-Hydroxyalprazolam Glucuronide, periplasmatic
   Alpha-Hydroxyalprazolam Glucuronide [periplasm] + proton [periplasm] -> Alpha-Hydroxyalprazolam Glucuronide [cytosol] + proton [cytosol]

202. beta-glucuronidase reaction product export Alpha-Hydroxyalprazolam, periplasmatic
   Alpha-Hydroxyalprazolam [cytosol] -> Alpha-Hydroxyalprazolam [periplasm]

203. Alpha-Hydroxyalprazolam diffusion extracellular to periplasm
   Alpha-Hydroxyalprazolam [extracellular space] <-> Alpha-Hydroxyalprazolam [periplasm]

204. Desmethylalfentanil Glucuronide (AM14 Glucuronide) diffusion extracellular to periplasm
   Desmethylalfentanil Glucuronide (AM14 Glucuronide) [extracellular space] <-> Desmethylalfentanil Glucuronide (AM14 Glucuronide) [periplasm]

205. Glucuronate transport in via proton symport Desmethylalfentanil Glucuronide (AM14 Glucuronide), periplasmatic
   Desmethylalfentanil Glucuronide (AM14 Glucuronide) [periplasm] + proton [periplasm] -> Desmethylalfentanil Glucuronide (AM14 Glucuronide) [cytosol] + proton [cytosol]

206. beta-glucuronidase reaction product export Desmethylalfentanil (AM14), periplasmatic
   Desmethylalfentanil (AM14) [cytosol] -> Desmethylalfentanil (AM14) [periplasm]

207. Desmethylalfentanil (AM14) diffusion extracellular to periplasm
   Desmethylalfentanil (AM14) [extracellular space] <-> Desmethylalfentanil (AM14) [periplasm]

208. beta-glucuronidase reaction product export AM1c (cyclosporine), periplasmatic
   AM1c (cyclosporine) [cytosol] -> AM1c (cyclosporine) [periplasm]

209. AM1c (cyclosporine) diffusion extracellular to periplasm
   AM1c (cyclosporine) [extracellular space] <-> AM1c (cyclosporine) [periplasm]

210. AM1c-glucuronide (cyclosporine) diffusion extracellular to periplasm
   AM1c-glucuronide (cyclosporine) [extracellular space] <-> AM1c-glucuronide (cyclosporine) [periplasm]

211. Glucuronate transport in via proton symport AM1c-glucuronide (cyclosporine), periplasmatic
   AM1c-glucuronide (cyclosporine) [periplasm] + proton [periplasm] -> AM1c-glucuronide (cyclosporine) [cytosol] + proton [cytosol]

212. N-(4-Hydroxyphenyl)Propanamide Glucuronide (AM5 Glucuronide) diffusion extracellular to periplasm
   N-(4-Hydroxyphenyl)Propanamide Glucuronide (AM5 Glucuronide) [extracellular space] <-> N-(4-Hydroxyphenyl)Propanamide Glucuronide (AM5 Glucuronide) [periplasm]

Subsystem: Transport, periplasmatic